Path2Models BMID000000141337: Biosynthesis of vancomycin group antibiotics
Organism: Chloroherpeton thalassium (strain ATCC 35110 / GB-78)
1 reaction and 3 genes.
The model assigns no subsystems; reactions are grouped by the KEGG pathway of their KEGG reaction, so a group may be only a fragment of its pathway. Arrows are two-way because the pipeline did not curate directions.

reaction | equation | compartment | EC | gene rule | PMID
MNXR5009_i: dTDPglucose 4,6-hydro-lyase | H2O + dTDP-4-dehydro-6-deoxy-alpha-D-glucose <=> dTDP-alpha-D-glucose | intracellular | 4.2.1.46 | Ctha_0448 or Ctha_1789 or MetaCyc_GHTO_1826_MONOMER | -